Propanoate metabolism in Tepidanaerobacter acetatoxydans Re1
Subsystem of KBase model GCF_000328765.2, a genome-scale metabolic model of Tepidanaerobacter acetatoxydans Re1. It holds 6 reactions and 6 genes.
The model file names no subsystems; reactions are grouped by the subsystem or pathway that their identifiers have in BiGG, VMH, KEGG or MetaCyc, so a group may be only a fragment of its pathway.

- Methylisocitrate <-> Pyruvate + Succinate in the cytosol. (2S,3R)-3-hydroxybutane-1,2,3-tricarboxylate pyruvate-lyase (succinate-forming) (EC 4.1.3.30), encoded by TEPIRE1_RS02035. KEGG R00409.
- CoA + 2-Oxobutyrate <-> Formate + Propionyl-CoA in the cytosol. propanoyl-CoA:formate C-propanoyltransferase (EC 2.3.1.-, 2.3.1.54), encoded by TEPIRE1_RS00220. KEGG R06987.
- Phosphate + Propionyl-CoA <-> CoA + Propionyl phosphate in the cytosol. propanoyl-CoA:phosphate propanoyltransferase (EC 2.3.1.-, 2.3.1.222, 2.3.1.8), encoded by TEPIRE1_RS07240. KEGG R00921.
- ATP + Propionate <-> ADP + Propionyl phosphate in the cytosol. ATP:propanoate phosphotransferase (EC 2.7.2.1, 2.7.2.15), encoded by TEPIRE1_RS07235. KEGG R01353.
- Glycerone-phosphate -> Phosphate + 2-Oxopropanal in the cytosol. glycerone-phosphate phosphate-lyase (methylglyoxal-forming) (EC 4.2.3.3), encoded by TEPIRE1_RS08910. KEGG R01016.
- Acetate + Acetoacetyl-CoA <-> Acetyl-CoA + Acetoacetate in the cytosol. Acetoacetyl-CoA:acetate CoA-transferase (EC 2.8.3.-, 2.8.3.8), encoded by TEPIRE1_RS09105. KEGG R01359.

Genes: TEPIRE1_RS02035, TEPIRE1_RS00220, TEPIRE1_RS08910, TEPIRE1_RS07240, TEPIRE1_RS07235, TEPIRE1_RS09105